S5_Dataset_SDH_Coupling (fcentler/microbialSim): Purine metabolism
Organism: an organism or community that the file does not name
58 reactions and 46 genes.

1. ATP phosphohydrolase (R00086), EC 3.6.1.3, 3.6.1.5, 3.6.1.8, 3.6.1.15
   ADP [cytoplasm] + Orthophosphate [cytoplasm] + 3 H+ [extracellular] <=> H2O [cytoplasm] + ATP [cytoplasm] + 2 H+ [cytoplasm]
   Genes: Sfum_0691

2. ATP diphosphate-lyase (cyclizing; 3',5'-cyclic-AMP-forming) (R00089), EC 4.6.1.1
   ATP <=> Diphosphate + H+ + 3',5'-Cyclic AMP  (cytoplasm)
   Genes: Sfum_0558 or Sfum_0559 or Sfum_2382 or Sfum_2802 or Sfum_4085

3. ATP:AMP phosphotransferase (R00127), EC 2.7.4.3
   ATP + AMP => 2 ADP  (cytoplasm)
   Genes: Sfum_1576

4. Urea amidohydrolase (R00131), EC 3.5.1.5
   H2O + 2 H+ + Urea <=> CO2 + 2 NH3  (cytoplasm)

5. ATP:carbamate phosphotransferase (R00150), EC 2.7.2.2
   ATP + CO2 + NH3 <=> ADP + 2 H+ + Carbamoyl phosphate  (cytoplasm)
   Genes: Sfum_0047

6. Adenosine 5'-monophosphate phosphohydrolase (R00183), EC 3.1.3.5
   H2O + AMP => Orthophosphate + Adenosine  (cytoplasm)
   Genes: Sfum_0741

7. Adenosine:phosphate alpha-D-ribosyltransferase (R01561), EC 2.4.2.1
   Orthophosphate + Adenosine <=> Adenine + alpha-D-Ribose 1-phosphate  (cytoplasm)
   Genes: Sfum_2962

8. Adenine aminohydrolase (R01244), EC 3.5.4.2
   H2O + H+ + Adenine <=> NH3 + Hypoxanthine  (cytoplasm)
   Genes: Sfum_0417

9. hypoxanthine:NAD+ oxidoreductase (R01768), EC 1.17.1.4
   H2O + NAD+ + Hypoxanthine <=> NADH + H+ + Xanthine  (cytoplasm)
   Genes: (Sfum_2010 or Sfum_2511) and (Sfum_1310 or Sfum_2012 or Sfum_2510)

10. xanthine:NAD+ oxidoreductase (R02103), EC 1.17.1.4
   H2O + NAD+ + Xanthine => NADH + 2 H+ + Urate  (cytoplasm)
   Genes: (Sfum_2010 or Sfum_2511) and (Sfum_1310 or Sfum_2012 or Sfum_2510)

11. Xanthosine:orthophosphate ribosyltransferase (R02297), EC 2.4.2.1, 2.4.2.-
   Orthophosphate + Xanthosine <=> Xanthine + alpha-D-Ribose 1-phosphate  (cytoplasm)
   Genes: Sfum_2962

12. inosine:phosphate alpha-D-ribosyltransferase (R01863), EC 2.4.2.1, 2.4.2.15
   Orthophosphate + Inosine <=> Hypoxanthine + alpha-D-Ribose 1-phosphate  (cytoplasm)
   Genes: Sfum_2962

13. Deoxyinosine:orthophosphate ribosyltransferase (R02748), EC 2.4.2.1, 2.4.2.4
   Orthophosphate + Deoxyinosine <=> Hypoxanthine + 2-Deoxy-D-ribose 1-phosphate  (cytoplasm)
   Genes: Sfum_2962

14. Deoxyguanosine:orthophosphate ribosyltransferase (R01969), EC 2.4.2.1, 2.4.2.4
   Orthophosphate + Deoxyguanosine <=> Guanine + 2-Deoxy-D-ribose 1-phosphate  (cytoplasm)
   Genes: Sfum_2962

15. guanosine:phosphate alpha-D-ribosyltransferase (R02147), EC 2.4.2.1, 2.4.2.15
   Orthophosphate + Guanosine <=> Guanine + alpha-D-Ribose 1-phosphate  (cytoplasm)
   Genes: Sfum_2962

16. Deoxyadenosine:orthophosphate ribosyltransferase (R02557), EC 2.4.2.1
   Orthophosphate + Deoxyadenosine <=> Adenine + 2-Deoxy-D-ribose 1-phosphate  (cytoplasm)
   Genes: Sfum_2962

17. GTP diphosphohydrolase (diphosphate-forming); (R00426), EC 3.6.1.8, 3.6.1.19
   H2O + GTP => Diphosphate + 2 H+ + GMP  (cytoplasm)
   Genes: Sfum_0691

18. ATP:GMP phosphotransferase (R00332), EC 2.7.4.8
   ATP + GMP => ADP + GDP  (cytoplasm)
   Genes: Sfum_3630

19. Guanosine 5'-monophosphate phosphohydrolase (R01227), EC 3.1.3.5
   H2O + GMP <=> Orthophosphate + Guanosine  (cytoplasm)
   Genes: Sfum_0741

20. Xanthosine-5'-phosphate:ammonia ligase (AMP-forming) (R01230), EC 6.3.4.1, 6.3.5.2
   ATP + NH3 + Xanthosine 5'-phosphate <=> Diphosphate + AMP + 3 H+ + GMP  (cytoplasm)
   Genes: Sfum_2123 or Sfum_3619

21. Xanthosine-5'-phosphate:L-glutamine amido-ligase (AMP-forming) (R01231), EC 6.3.5.2
   H2O + ATP + L-Glutamine + Xanthosine 5'-phosphate <=> Diphosphate + AMP + L-Glutamate + 3 H+ + GMP  (cytoplasm)
   Genes: Sfum_2123 or Sfum_3619

22. 5'-Phosphoribosylformylglycinamide:L-glutamine amido-ligase (ADP-forming) (R04463), EC 6.3.5.3
   H2O + ATP + L-Glutamine + 5'-Phosphoribosyl-N-formylglycinamide <=> ADP + Orthophosphate + L-Glutamate + 2 H+ + 2-(Formamido)-N1-(5'-phosphoribosyl)acetamidine  (cytoplasm)
   Genes: Sfum_0432 and Sfum_0433

23. 2-(Formamido)-N1-(5-phosphoribosyl)acetamidine cyclo-ligase (ADP-forming) (R04208), EC 6.3.3.1
   ATP + 2-(Formamido)-N1-(5'-phosphoribosyl)acetamidine <=> ADP + Orthophosphate + Aminoimidazole ribotide  (cytoplasm)
   Genes: Sfum_3278

24. 5-amino-1-(5-phospho-D-ribosyl)imidazole:carbon-dioxide ligase (ADP-forming) (R07404), EC 6.3.4.18
   ATP + HCO3 + Aminoimidazole ribotide <=> ADP + Orthophosphate + 2 H+ + 5-Carboxyamino-1-(5-phospho-D-ribosyl)imidazole  (cytoplasm)

25. 5-carboxyamino-1-(5-phospho-D-ribosyl)imidazole carboxymutase (R07405), EC 5.4.99.18
   5-Carboxyamino-1-(5-phospho-D-ribosyl)imidazole <=> 1-(5-Phospho-D-ribosyl)-5-amino-4-imidazolecarboxylate  (cytoplasm)
   Genes: Sfum_2758

26. 1-(5-Phosphoribosyl)-5-amino-4-carboxyimidazole:L-aspartate ligase (ADP-forming) (R04591), EC 6.3.2.6
   ATP + L-Aspartate + 1-(5-Phospho-D-ribosyl)-5-amino-4-imidazolecarboxylate <=> ADP + Orthophosphate + H+ + 1-(5'-Phosphoribosyl)-5-amino-4-(N-succinocarboxamide)-imidazole  (cytoplasm)
   Genes: Sfum_1263

27. 1-(5'-Phosphoribosyl)-5-amino-4-(N-succinocarboxamide)-imidazole AMP-lyase (R04559), EC 4.3.2.2
   1-(5'-Phosphoribosyl)-5-amino-4-(N-succinocarboxamide)-imidazole <=> Fumarate + 1-(5'-Phosphoribosyl)-5-amino-4-imidazolecarboxamide  (cytoplasm)
   Genes: Sfum_0660

28. N6-(1,2-dicarboxyethyl)AMP AMP-lyase (fumarate-forming) (R01083), EC 4.3.2.2
   N6-(1,2-Dicarboxyethyl)-AMP <=> AMP + Fumarate  (cytoplasm)
   Genes: Sfum_0660

29. 10-Formyltetrahydrofolate:5'-phosphoribosyl-5-amino-4-imidazolecarboxamide formyltransferase (R04560), EC 2.1.2.3
   10-Formyltetrahydrofolate + 1-(5'-Phosphoribosyl)-5-amino-4-imidazolecarboxamide <=> Tetrahydrofolate + 1-(5'-Phosphoribosyl)-5-formamido-4-imidazolecarboxamide  (cytoplasm)
   Genes: Sfum_3083

30. 10-Formyltetrahydrofolate:5'-phosphoribosylglycinamide formyltransferase (R04325), EC 2.1.2.2
   10-Formyltetrahydrofolate + 5'-Phosphoribosylglycinamide <=> H+ + Tetrahydrofolate + 5'-Phosphoribosyl-N-formylglycinamide  (cytoplasm)
   Genes: Sfum_1185 or Sfum_0434

31. IMP 1,2-hydrolase (decyclizing) (R01127), EC 2.1.2.3, 3.5.4.10
   H2O + IMP <=> 1-(5'-Phosphoribosyl)-5-formamido-4-imidazolecarboxamide  (cytoplasm)
   Genes: Sfum_3083

32. ATP:GTP 3'-diphosphotransferase (R00429), EC 2.7.6.5
   ATP + GTP <=> AMP + H+ + Guanosine 3'-diphosphate 5'-triphosphate  (cytoplasm)
   Genes: Sfum_0983 or Sfum_2111

33. guanosine 3'-diphosphate 5'-triphosphate 5'-phosphohydrolase (R03409), EC 3.6.1.11, 3.6.1.40
   H2O + Guanosine 3'-diphosphate 5'-triphosphate => Orthophosphate + H+ + Guanosine 3',5'-bis(diphosphate)  (cytoplasm)
   Genes: Sfum_2121

34. GTP:pyruvate 2-O-phosphotransferase (R00430), EC 2.7.1.40
   Pyruvate + GTP <=> GDP + Phosphoenolpyruvate + H+  (cytoplasm)
   Genes: Sfum_1475 or Sfum_2959

35. dATP:pyruvate 2-O-phosphotransferase (R01138), EC 2.7.1.40
   Pyruvate + dATP <=> Phosphoenolpyruvate + H+ + dADP  (cytoplasm)
   Genes: Sfum_1475 or Sfum_2959

36. Propanoyl-CoA:carbon-dioxide ligase (ADP-forming) (R01858), EC 2.7.1.40
   Pyruvate + dGTP <=> Phosphoenolpyruvate + H+ + dGDP  (cytoplasm)
   Genes: Sfum_1475 or Sfum_2959

37. ATP:dGMP phosphotransferase (R02090), EC 2.7.4.8
   ATP + dGMP <=> ADP + dGDP  (cytoplasm)
   Genes: Sfum_3630

38. ATP:dAMP phosphotransferase (R01547), EC 2.7.4.3, 2.7.4.11
   ATP + dAMP <=> ADP + dADP  (cytoplasm)
   Genes: Sfum_1576

39. GTP diphosphate-lyase (cyclizing; 3',5'-cyclic-GMP-forming) (R00434), EC 4.6.1.1, 4.6.1.2
   GTP <=> Diphosphate + H+ + 3',5'-Cyclic GMP  (cytoplasm)
   Genes: Sfum_0558 or Sfum_0559 or Sfum_2382 or Sfum_2802 or Sfum_4085

40. ATP:adenylylsulfate 3'-phosphotransferase (R00509), EC 2.7.1.25
   ATP + Adenylyl sulfate <=> ADP + 3'-Phosphoadenylyl sulfate + H+  (cytoplasm)
   Genes: Sfum_0774 or Sfum_2338

41. ATP:sulfate adenylyltransferase (R00529), EC 2.7.7.4
   Diphosphate + Adenylyl sulfate => ATP + Sulfate  (cytoplasm)
   Genes: Sfum_1046

42. Inosine 5'-triphosphate pyrophosphohydrolase (R00720), EC 3.6.1.8, 3.6.1.19
   H2O + ITP <=> Diphosphate + 2 H+ + IMP  (cytoplasm)
   Genes: Sfum_2161 or Sfum_0691

43. Inosine 5'-monophosphate phosphohydrolase (R01126), EC 3.1.3.5
   H2O + IMP <=> Orthophosphate + Inosine  (cytoplasm)
   Genes: Sfum_0741

44. IMP:NAD+ oxidoreductase (R01130), EC 1.1.1.205
   H2O + NAD+ + IMP <=> NADH + H+ + Xanthosine 5'-phosphate  (cytoplasm)
   Genes: Sfum_2122

45. Xanthosine 5'-phosphate phosphohydrolase (R02719), EC 3.1.3.5
   H2O + Xanthosine 5'-phosphate <=> Orthophosphate + Xanthosine  (cytoplasm)
   Genes: Sfum_0741

46. IMP:L-aspartate ligase (GDP-forming) (R01135), EC 6.3.4.4
   GTP + L-Aspartate + IMP <=> Orthophosphate + GDP + 2 H+ + N6-(1,2-Dicarboxyethyl)-AMP  (cytoplasm)
   Genes: Sfum_1271

47. ADP-ribose ribophosphohydrolase (R01054), EC 3.6.1.13, 3.6.1.21, 3.6.1.-
   H2O + ADP-ribose => AMP + 2 H+ + D-Ribose 5-phosphate  (cytoplasm)
   Genes: Sfum_0227

48. 5-phosphoribosylamine:diphosphate phospho-alpha-D-ribosyltransferase (glutamate-amidating) (R01072), EC 2.4.2.14
   H2O + L-Glutamine + 5-Phospho-alpha-D-ribose 1-diphosphate => Diphosphate + L-Glutamate + H+ + 5-Phosphoribosylamine  (cytoplasm)
   Genes: Sfum_0007 or Sfum_0268

49. 5-Phospho-D-ribosylamine:glycine ligase (ADP-forming) (R04144), EC 6.3.4.13
   ATP + Glycine + 5-Phosphoribosylamine <=> ADP + Orthophosphate + H+ + 5'-Phosphoribosylglycinamide  (cytoplasm)
   Genes: Sfum_2759

50. 2'-Deoxyguanosine 5'-triphosphate diphosphohydrolase (R01855), EC 3.6.1.19
   H2O + dGTP => Diphosphate + 2 H+ + dGMP  (cytoplasm)
   Genes: Sfum_2161 or Sfum_0691

51. 2'-Deoxyguanosine 5'-monophosphate phosphohydrolase (R01968), EC 3.1.3.5
   H2O + dGMP <=> Orthophosphate + Deoxyguanosine  (cytoplasm)
   Genes: Sfum_0741

52. dGTP triphosphohydrolase (R01856), EC 3.1.5.1
   H2O + dGTP <=> H+ + Deoxyguanosine + Triphosphate  (cytoplasm)
   Genes: Sfum_0190

53. 2'-Deoxyadenosine 5'-diphosphate:oxidized-thioredoxin 2'-oxidoreductase (R02017), EC 1.17.4.1
   ADP + Thioredoxin => H2O + dADP + Thioredoxin disulfide  (cytoplasm)
   Genes: Sfum_0259

54. 2'-Deoxyguanosine 5'-diphosphate:oxidized-thioredoxin 2'-oxidoreductase (R02019), EC 1.17.4.1
   GDP + Thioredoxin => H2O + Thioredoxin disulfide + dGDP  (cytoplasm)
   Genes: Sfum_0259

55. 2'-Deoxyadenosine 5'-monophosphate phosphohydrolase (R02088), EC 3.1.3.5
   H2O + dAMP => Orthophosphate + Deoxyadenosine  (cytoplasm)
   Genes: Sfum_0741

56. (S)(+)-Allantoin amidohydrolase (R02425), EC 3.5.2.5
   H2O + (S)(+)-Allantoin => H+ + Allantoate  (cytoplasm)
   Genes: Sfum_2145

57. XTP pyrophosphohydrolase (R02720), EC 3.6.1.19
   H2O + XTP => Diphosphate + 2 H+ + Xanthosine 5'-phosphate  (cytoplasm)
   Genes: Sfum_2161

58. 2'-Deoxyinosine-5'-triphosphate pyrophosphohydrolase (R03531), EC 3.6.1.19
   H2O + dITP => Diphosphate + 2 H+ + 2'-Deoxyinosine 5'-phosphate  (cytoplasm)
   Genes: Sfum_2161 or Sfum_0691